Pathway: Cobalamin transport and metabolism - Burkholderia thailandensis USAMRU Malaysia #20
KEGG pathway bthm04980
Organism: Burkholderia thailandensis USAMRU Malaysia #20 (Prokaryotes > Bacteria > Betaproteobacteria > Burkholderia)
Projected from a reference pathway through KEGG orthologs, so not all of it need apply to this organism.
Only part of this genome's gene assignments is listed here.
Class: Organismal Systems > Digestive system

[Interactions and regulation (reference wiring, genes placed by orthology)]
- BTRA_1193 [MMAB] activates Cob(II)alamin by binding.

[Genes]
- BTRA_221: homocysteine S-methyltransferase family protein [K00548; EC 2.1.1.13]
- metH (BTRA_222): methionine synthase [K00548; EC 2.1.1.13]
- BTRA_1193: ATP:cob(I)alamin adenosyltransferase, putative [K00798; EC 2.5.1.17]
